Organism: Rattus norvegicus
Category: Metabolic
Propagated by homology from PW025624

Summary:
A triglyceride (TG, triacylglycerol, TAG, or triacylglyceride) is an ester derived from glycerol and three fatty acids. Triglycerides are the main constituents of body fat in humans and other animals, as well as vegetable fat. They are also present in the blood to enable the bidirectional transference of adipose fat and blood glucose from the liver, and are a major component of human skin oils. (Wikipedia) De novo biosynthesis of triglycerides is also known as the phosphatidic acid pathway, and it is mainly associated with the liver and adipose tissue. All membrane-localized enzymes are coloured dark green in the image. First, dihydroxyacetone phosphate (or glycerone phosphate) from glycolysis is used by the cytosolic enzyme glycerol-3-phosphate dehydrogenase [NAD(+)] to synthesize sn-glycerol 3-phosphate. Second, the mitochondrial outer membrane enzyme glycerol-3-phosphate acyltransferase esterifies an acyl-group to the sn-1 position of sn-glycerol 3-phosphate to form 1-acyl-sn-glycerol 3-phosphate (lysophosphatidic acid or LPA). The next three steps are localized to the endoplasmic reticulum membrane. The enzyme 1-acyl-sn-glycerol-3-phosphate acyltransferase converts LPA into phosphatidic acid (1,2-diacyl-sn-glycerol 3-phosphate) by esterifying an acyl-group to the sn-2 position of the glycerol backbone. Next, magnesium-dependent phosphatidate phosphatase catalyzes the conversion of phosphatidic acid into diacylglycerol. Last, the enzyme diacylglycerol O-acyltransferase synthesizes triacylglycerol from diacylglycerol and a fatty acyl-CoA.

Reactions among these elements:
1. Dihydroxyacetone phosphate + NADH => Glycerol 3-phosphate + NAD; catalyst: Glycerol-3-phosphate dehydrogenase [NAD(+)], cytoplasmic
2. Arachidonyl-CoA + Glycerol 3-phosphate => Coenzyme A + LysoPA(20:4(5Z,8Z,11Z,14Z)/0:0); catalyst: Glycerol-3-phosphate acyltransferase (Gpat2)
3. LysoPA(20:4(5Z,8Z,11Z,14Z)/0:0) + Stearoyl-CoA => Coenzyme A + PA(20:4(5Z,8Z,11Z,14Z)/18:0); catalyst: 1-Acyl-sn-glycerol-3-phosphate acyltransferase
4. PA(20:4(5Z,8Z,11Z,14Z)/18:0) + Water => DG(20:4(5Z,8Z,11Z,14Z)/18:0/0:0) + Phosphate; catalyst: Phosphatidate phosphatase
5. DG(20:4(5Z,8Z,11Z,14Z)/18:0/0:0) + Adrenoyl-CoA => TG(20:4(5Z,8Z,11Z,14Z)/18:0/22:4(7Z,10Z,13Z,16Z)) + Coenzyme A; catalyst: Diacylglycerol O-acyltransferase

Proteins:
Glycerol-3-phosphate dehydrogenase [NAD(+)], cytoplasmic (Gpd1, Q5I0F4)

Metabolites:
Adrenoyl-CoA; Arachidonyl-CoA; Coenzyme A; DG(20:4(5Z,8Z,11Z,14Z)/18:0/0:0); Dihydroxyacetone phosphate; Glycerol 3-phosphate; Hydrogen Ion; LysoPA(20:4(5Z,8Z,11Z,14Z)/0:0); NAD; NADH; PA(20:4(5Z,8Z,11Z,14Z)/18:0); Phosphate; Stearoyl-CoA; TG(20:4(5Z,8Z,11Z,14Z)/18:0/22:4(7Z,10Z,13Z,16Z)); Water

Pathway: De Novo Triacylglycerol Biosynthesis TG(20:4(5Z,8Z,11Z,14Z)/18:0/22:4(7Z,10Z,13Z,16Z)) (PW175011)